EICOSANOID METABOLISM in an organism or community that the file does not name
Subsystem of Skeletal Muscle ['T1(81429)'] (ACabbia/tissueModels-distance), a genome-scale metabolic model of an organism or community that the file does not name. It holds 91 reactions and 43 genes.
The model file names no subsystems; reactions are grouped by the subsystem or pathway that their identifiers have in BiGG, VMH, KEGG or MetaCyc, so a group may be only a fragment of its pathway.

- 5(S)-HPETE(1-) -> water + leukotriene A4(1-) in the cytoplasm. Arachidonate 5-lipoxygenase (EC 1.13.11.34), encoded by HGNC:435.
- water + leukotriene A4(1-) -> leukotriene B4(1-) in the cytoplasm. Leukotriene A-4 hydrolase (EC 3.3.2.6), encoded by HGNC:6710.
- leukotriene B4(1-) + NAD(1-) <-> 12-dehydro-leukotriene B4 + proton + NADH(2-) in the cytoplasm. RE3010, encoded by HGNC:1548 or HGNC:1549.
- glutathionate(1-) + leukotriene A4(1-) -> leukotriene C4(2-) in the endoplasmic reticulum. Leukotriene C4 synthase (EC 4.4.1.20), encoded by HGNC:6719 or HGNC:7063 or HGNC:7064.
- water + leukotriene C4(2-) <-> L-glutamate(1-) + leukotriene D4 in the endoplasmic reticulum. Gamma-glutamyltransferase 5 (EC 3.4.19.14), encoded by HGNC:4260.
- 20-hydroxy-leukotriene B4(1-) + NADPH(4-) + 1.5 dioxygen -> 2 water + 20-hydroxy-20-oxoleukotriene B4(2-) + NADP(3-) in the endoplasmic reticulum. cytochrome p450 leukotriene B4, no gene assigned.
- 20-oxoleukotriene B4 + water + NAD(1-) <-> 2 proton + 20-hydroxy-20-oxoleukotriene B4(2-) + NADH(2-) in the endoplasmic reticulum. RE3012, encoded by HGNC:403 or HGNC:405.
- ATP(4-) + coenzyme A(4-) + 20-hydroxy-20-oxoleukotriene B4(2-) <-> 20-CoA-20-oxo-leukotriene B4 + AMP(2-) + diphosphate(3-) in the endoplasmic reticulum. RE3562, encoded by HGNC:10996 or HGNC:16496 or HGNC:16526 or HGNC:3569 or HGNC:3570 or HGNC:3571.
- 6,7-dihydro-5-oxo-12-epi-leukotriene B + ATP(4-) + coenzyme A(4-) <-> 5-oxo-12(R)-hydroxy-eicosa-8E,10E,14Z-trienoyl-CoA + AMP(2-) + diphosphate(3-) in the endoplasmic reticulum. RE3335, encoded by HGNC:10996 or HGNC:16496 or HGNC:16526 or HGNC:3569 or HGNC:3570 or HGNC:3571.
- 6,7-dihydro-5-oxo-12-epi-leukotriene B + ATP(4-) + coenzyme A(4-) <-> 5-oxo-12(S)-hydroxy-eicosa-8E,10E,14Z-trienoyl-CoA + AMP(2-) + diphosphate(3-) in the endoplasmic reticulum. RE3345, encoded by HGNC:10996 or HGNC:16496 or HGNC:16526 or HGNC:3569 or HGNC:3570 or HGNC:3571.
- 10,11-dihydro-12-epi-leukotriene B4 + ATP(4-) + coenzyme A(4-) <-> 10,11-dihydro-LTB4-CoA + AMP(2-) + diphosphate(3-) in the endoplasmic reticulum. RE3446, encoded by HGNC:10996 or HGNC:16496 or HGNC:16526 or HGNC:3569 or HGNC:3570 or HGNC:3571.
- 20-hydroxy-leukotriene B4(1-) + NAD(1-) <-> 20-oxoleukotriene B4 + proton + NADH(2-) in the endoplasmic reticulum. RE3011, no gene assigned.
- prostaglandin H2(1-) <-> prostaglandin D2(1-) in the cytoplasm. Prostaglandin-H2 D-isomerase [Precursor] (EC 5.3.99.2), encoded by HGNC:17890 or HGNC:9592.
- prostaglandin H2(1-) <-> prostaglandin D2(1-) in the endoplasmic reticulum. Prostaglandin-H2 D-isomerase [Precursor] (EC 5.3.99.2), encoded by HGNC:17890 or HGNC:9592.
- 12-dehydro-leukotriene B4 + glutathionate(1-) <-> 12-oxo-c-LTB3 in the endoplasmic reticulum. RE1818, encoded by HGNC:7061 or HGNC:7063 or HGNC:7064.
- 1-lyso-2-arachidonoyl-phosphatidate + water <-> 2-arachidonoylglycerol + hydrogenphosphate in the cytoplasm. RE2051, encoded by HGNC:9228 or HGNC:9229.
- 1-lyso-2-arachidonoyl-phosphatidate + water <-> 2-arachidonoylglycerol + hydrogenphosphate in the Golgi apparatus. RE2051, encoded by HGNC:9229.
- 1-lyso-2-arachidonoyl-phosphatidate + water <-> 2-arachidonoylglycerol + hydrogenphosphate in the endoplasmic reticulum. RE2051, encoded by HGNC:9229.
- acetyl-CoA(4-) + leukotriene E4(1-) <-> N-acetyl-leukotriene E4 + coenzyme A(4-) + proton in the nucleus. RE2360, encoded by HGNC:18704.
- leukotriene B4(1-) + NAD(1-) <-> 12-dehydro-leukotriene B4 + proton + NADH(2-) in the mitochondrion. RE3010, encoded by HGNC:16985.
- 12-dehydro-leukotriene B4 + glutathionate(1-) <-> 12-oxo-c-LTB3 in the mitochondrion. RE1818, encoded by HGNC:16906 or HGNC:4643 or HGNC:7061.
- 12-oxo-c-LTB3 + proton + NADPH(4-) <-> 10,11-dihydro-12R-hydroxy-leukotriene C4 + NADP(3-) in the mitochondrion. RE1819, encoded by HGNC:16985.
- 6E-12-epi-leukotriene B4 + NADP(3-) <-> 5-oxo-6E-12-epi-leukotriene B4 + proton + NADPH(4-) in the mitochondrion. RE3307, encoded by HGNC:16985.
- 10,11-dihydro-12-oxo-LTB4 + proton + NADPH(4-) <-> 10,11-dihydro-12-epi-leukotriene B4 + NADP(3-) in the mitochondrion. RE3432, encoded by HGNC:16985.
- 10,11-dihydro-12-epi-leukotriene B4 + ATP(4-) + coenzyme A(4-) <-> 10,11-dihydro-LTB4-CoA + AMP(2-) + diphosphate(3-) in the mitochondrion. RE3446, encoded by HGNC:16496 or HGNC:16526 or HGNC:3569 or HGNC:3570 or HGNC:3571.
- 6,7-dihydro-5-oxo-12-epi-leukotriene B + ATP(4-) + coenzyme A(4-) <-> 5-oxo-12(R)-hydroxy-eicosa-8E,10E,14Z-trienoyl-CoA + AMP(2-) + diphosphate(3-) in the mitochondrion. RE3335, encoded by HGNC:16496 or HGNC:16526 or HGNC:3569 or HGNC:3570 or HGNC:3571.
- 6,7-dihydro-5-oxo-12-epi-leukotriene B + ATP(4-) + coenzyme A(4-) <-> 5-oxo-12(S)-hydroxy-eicosa-8E,10E,14Z-trienoyl-CoA + AMP(2-) + diphosphate(3-) in the mitochondrion. RE3345, encoded by HGNC:16496 or HGNC:16526 or HGNC:3569 or HGNC:3570 or HGNC:3571.
- ATP(4-) + coenzyme A(4-) + 20-hydroxy-20-oxoleukotriene B4(2-) <-> 20-CoA-20-oxo-leukotriene B4 + AMP(2-) + diphosphate(3-) in the mitochondrion. RE3562, encoded by HGNC:16496 or HGNC:16526 or HGNC:3569 or HGNC:3570 or HGNC:3571.
- 12-oxo-20-carboxy-leukotriene B4 + proton + NADPH(4-) <-> 12-oxo-10,11-dihydro-20-COOH-LTB4 + NADP(3-) in the mitochondrion. RE3596, encoded by HGNC:16985.
- proton + 20-hydroxy-20-oxoleukotriene B4(2-) + NADPH(4-) <-> 20-COOH-10,11-dihydro-LTB4 + NADP(3-) in the mitochondrion. RE3597, encoded by HGNC:16985.
- 20-hydroxy-leukotriene B4(1-) + NAD(1-) <-> 20-oxoleukotriene B4 + proton + NADH(2-) in the mitochondrion. RE3011, encoded by HGNC:16354.
- 20-oxoleukotriene B4 + water + NAD(1-) <-> 2 proton + 20-hydroxy-20-oxoleukotriene B4(2-) + NADH(2-) in the mitochondrion. RE3012, encoded by HGNC:404 or HGNC:407 or HGNC:877.
- 3(S),12(R)-dihydroxy-5-oxo-eicosa-8E,10E,14Z-trienoyl-CoA + NAD(1-) <-> 3,5-dioxo-12(R)-hydroxy-eicosa-8E,10E,14Z-trienoyl-CoA + proton + NADH(2-) in the mitochondrion. RE3338, encoded by HGNC:3247 or HGNC:4799 or HGNC:4800 or HGNC:5213.
- 3,5-dioxo-12(R)-hydroxy-eicosa-8E,10E,14Z-trienoyl-CoA + coenzyme A(4-) <-> 3-oxo-10(R)-hydroxy-octadeca-6E,8E,12Z-trienoyl-CoA + acetyl-CoA(4-) in the mitochondrion. RE3336, encoded by HGNC:4801 or HGNC:4803 or HGNC:83.
- 3-oxo-10(R)-hydroxy-octadeca-6E,8E,12Z-trienoyl-CoA + water <-> 3-oxo-10(R)-hydroxy-octadeca-6E,8E,12Z-trienoate + coenzyme A(4-) + proton in the mitochondrion. RE3339, encoded by HGNC:18431 or HGNC:24157.
- 3,5-dioxo-12(S)-hydroxy-eicosa-8E,10E,14Z-trienoyl-CoA + coenzyme A(4-) <-> 3-oxo-10(S)-hydroxy-octadeca-6E,8E,12Z-trienoyl-CoA + acetyl-CoA(4-) in the mitochondrion. RE3342, encoded by HGNC:4801 or HGNC:4803 or HGNC:83.
- 3-oxo-10(S)-hydroxy-octadeca-6E,8E,12Z-trienoyl-CoA + water <-> 3-oxo-10(S)-hydroxy-octadeca-6E,8E,12Z-trienoate + coenzyme A(4-) + proton in the mitochondrion. RE3343, encoded by HGNC:18431 or HGNC:24157.
- 3-oxo-5(S),12(R)-dihydroxy-eicosa-8-trans-6,14-cis-trienoyl-CoA + coenzyme A(4-) <-> 3(S),10(R)-OH-octadeca-6-trans-4,12-cis-trienoyl-CoA + acetyl-CoA(4-) in the mitochondrion. RE3443, encoded by HGNC:4801 or HGNC:4803 or HGNC:83.
- 3(S),10(R)-OH-octadeca-6-trans-4,12-cis-trienoyl-CoA + water <-> 3(S),10(R)-OH-octadeca-6-trans-4,12-cis-trienoate + coenzyme A(4-) + proton in the mitochondrion. RE3444, encoded by HGNC:18431 or HGNC:24157.
- 18,20-dioxo-20-CoA-leukotriene B4 + coenzyme A(4-) <-> 18-CoA-18-oxo-dinorleukotriene B4 + acetyl-CoA(4-) in the mitochondrion. RE3559, encoded by HGNC:4801 or HGNC:4803 or HGNC:83.
- 18-CoA-18-oxo-dinorleukotriene B4 + water <-> omega-carboxy-trinor-leukotriene B4 + coenzyme A(4-) + proton in the mitochondrion. RE3560, encoded by HGNC:18431 or HGNC:24157.
- 3(S),12(S)-dihydroxy-5-oxo-eicosa-8E,10E,14Z-trienoyl-CoA + NAD(1-) <-> 3,5-dioxo-12(S)-hydroxy-eicosa-8E,10E,14Z-trienoyl-CoA + proton + NADH(2-) in the mitochondrion. RE3340, encoded by HGNC:3247 or HGNC:4799 or HGNC:4800 or HGNC:5213.
- 3(S),5(S),12(R)-trihydroxy-eicosa-8-trans-6,14-cis-trienoyl-CoA + NAD(1-) <-> 3-oxo-5(S),12(R)-dihydroxy-eicosa-8-trans-6,14-cis-trienoyl-CoA + proton + NADH(2-) in the mitochondrion. RE3448, encoded by HGNC:3247 or HGNC:4799 or HGNC:4800 or HGNC:5213.
- 20-CoA-20-oxo-18R-hydroxyleucotriene B4 + NAD(1-) <-> 18,20-dioxo-20-CoA-leukotriene B4 + proton + NADH(2-) in the mitochondrion. RE3564, encoded by HGNC:3247 or HGNC:4799 or HGNC:4800 or HGNC:5213.
- 6,7-dihydro-5-oxo-12-epi-leukotriene B + ATP(4-) + coenzyme A(4-) <-> 5-oxo-12(R)-hydroxy-eicosa-8E,10E,14Z-trienoyl-CoA + AMP(2-) + diphosphate(3-) in the peroxisome. RE3335, encoded by HGNC:10996 or HGNC:16496 or HGNC:16526 or HGNC:3569 or HGNC:3570 or HGNC:3571.
- 6,7-dihydro-5-oxo-12-epi-leukotriene B + ATP(4-) + coenzyme A(4-) <-> 5-oxo-12(S)-hydroxy-eicosa-8E,10E,14Z-trienoyl-CoA + AMP(2-) + diphosphate(3-) in the peroxisome. RE3345, encoded by HGNC:10996 or HGNC:16496 or HGNC:16526 or HGNC:3569 or HGNC:3570 or HGNC:3571.
- 10,11-dihydro-12-epi-leukotriene B4 + ATP(4-) + coenzyme A(4-) <-> 10,11-dihydro-LTB4-CoA + AMP(2-) + diphosphate(3-) in the peroxisome. RE3446, encoded by HGNC:10996 or HGNC:16496 or HGNC:16526 or HGNC:3569 or HGNC:3570 or HGNC:3571.
- ATP(4-) + coenzyme A(4-) + 20-hydroxy-20-oxoleukotriene B4(2-) <-> 20-CoA-20-oxo-leukotriene B4 + AMP(2-) + diphosphate(3-) in the peroxisome. RE3562, encoded by HGNC:10996 or HGNC:16496 or HGNC:16526 or HGNC:3569 or HGNC:3570 or HGNC:3571.
- 20-COOH-leukotriene E4 + ATP(4-) + coenzyme A(4-) <-> CoA-20-COOH-LTE4 + AMP(2-) + diphosphate(3-) in the peroxisome. RE3577, encoded by HGNC:10996 or HGNC:16496 or HGNC:16526 or HGNC:3569 or HGNC:3570 or HGNC:3571.
- 5-oxo-12(R)-hydroxy-eicosa-2E,8E,10E,14Z-tetraenoyl-CoA + water <-> 3(S),12(R)-dihydroxy-5-oxo-eicosa-8E,10E,14Z-trienoyl-CoA in the mitochondrion. RE3337, encoded by HGNC:3151 or HGNC:3247 or HGNC:4801 or HGNC:4803.
- 5-oxo-12(S)-hydroxy-eicosa-2E,8E,10E,14Z-tetraenoyl-CoA + water <-> 3(S),12(S)-dihydroxy-5-oxo-eicosa-8E,10E,14Z-trienoyl-CoA in the mitochondrion. RE3344, encoded by HGNC:3151 or HGNC:3247 or HGNC:4801 or HGNC:4803.
- 5(S),12(R)-dihydroxy-eicosa-2,8-trans-6,14-cis-tetraenoyl-CoA + water <-> 3(S),5(S),12(R)-trihydroxy-eicosa-8-trans-6,14-cis-trienoyl-CoA in the mitochondrion. RE3447, encoded by HGNC:3151 or HGNC:3247 or HGNC:4801 or HGNC:4803.
- PGH3 + proton <-> prostaglandin E3 in the nucleus. RE3496, encoded by HGNC:16049.
- 5(S),6(S)-epoxy-15(R)-HEPE + water <-> 15-epi-lipoxin B5 in the endoplasmic reticulum. RE3500, encoded by HGNC:3401.
- 9-deoxy-delta12-PGD2 + glutathionate(1-) <-> S-(9-deoxy-delta12-PGD2)-glutathione in the mitochondrion. RE3532, encoded by HGNC:16906 or HGNC:4643 or HGNC:7061.
- 9-deoxy-delta12-PGD2 + glutathionate(1-) <-> S-(9-deoxy-delta12-PGD2)-glutathione in the endoplasmic reticulum. RE3532, encoded by HGNC:7061 or HGNC:7063 or HGNC:7064.
- prostaglandin J2 + glutathionate(1-) <-> S-(PGJ2)-glutathione in the mitochondrion. RE3533, encoded by HGNC:16906 or HGNC:4643 or HGNC:7061.
- prostaglandin J2 + glutathionate(1-) <-> S-(PGJ2)-glutathione in the endoplasmic reticulum. RE3533, encoded by HGNC:7061 or HGNC:7063 or HGNC:7064.
- delta12-Prostaglandin J2 + glutathionate(1-) <-> S-(9-deoxy-delta9,12-PGD2)-glutathione in the mitochondrion. RE3534, encoded by HGNC:16906 or HGNC:4643 or HGNC:7061.
- delta12-Prostaglandin J2 + glutathionate(1-) <-> S-(9-deoxy-delta9,12-PGD2)-glutathione in the endoplasmic reticulum. RE3534, encoded by HGNC:7061 or HGNC:7063 or HGNC:7064.
- prostaglandin A2 + glutathionate(1-) <-> S-(PGA2)-glutathione + proton in the mitochondrion. RE3554, encoded by HGNC:16906 or HGNC:4643 or HGNC:7061.
- prostaglandin A2 + glutathionate(1-) <-> S-(PGA2)-glutathione + proton in the endoplasmic reticulum. RE3554, encoded by HGNC:7061 or HGNC:7063 or HGNC:7064.
- prostaglandin A1(1-) + glutathionate(1-) <-> S-(PGA1)-glutathione in the mitochondrion. RE3557, encoded by HGNC:16906 or HGNC:4643 or HGNC:7061.
- prostaglandin A1(1-) + glutathionate(1-) <-> S-(PGA1)-glutathione in the endoplasmic reticulum. RE3557, encoded by HGNC:7061 or HGNC:7063 or HGNC:7064.
- 18E-20-oxo-20-CoA-LTB4 + water <-> 20-CoA-20-oxo-18R-hydroxyleucotriene B4 in the mitochondrion. RE3563, encoded by HGNC:3151 or HGNC:3247 or HGNC:4801 or HGNC:4803.
- CoA-20-COOH-18-oxo-LTE4 + coenzyme A(4-) <-> CoA-omega-COOH-dinor-LTE4 + acetyl-CoA(4-) in the peroxisome. RE3575, encoded by HGNC:82.
- 3,5-dioxo-12(R)-hydroxy-eicosa-8E,10E,14Z-trienoyl-CoA + coenzyme A(4-) <-> 3-oxo-10(R)-hydroxy-octadeca-6E,8E,12Z-trienoyl-CoA + acetyl-CoA(4-) in the peroxisome. RE3336, encoded by HGNC:82.
- 3,5-dioxo-12(S)-hydroxy-eicosa-8E,10E,14Z-trienoyl-CoA + coenzyme A(4-) <-> 3-oxo-10(S)-hydroxy-octadeca-6E,8E,12Z-trienoyl-CoA + acetyl-CoA(4-) in the peroxisome. RE3342, encoded by HGNC:82.
- 3-oxo-5(S),12(R)-dihydroxy-eicosa-8-trans-6,14-cis-trienoyl-CoA + coenzyme A(4-) <-> 3(S),10(R)-OH-octadeca-6-trans-4,12-cis-trienoyl-CoA + acetyl-CoA(4-) in the peroxisome. RE3443, encoded by HGNC:82.
- 18,20-dioxo-20-CoA-leukotriene B4 + coenzyme A(4-) <-> 18-CoA-18-oxo-dinorleukotriene B4 + acetyl-CoA(4-) in the peroxisome. RE3559, encoded by HGNC:82.
- 12-dehydro-leukotriene B4 + glutathionate(1-) <-> 12-oxo-c-LTB3 in the peroxisome. RE1818, encoded by HGNC:16906.
- 12-oxo-c-LTB3 + proton + NADPH(4-) <-> 10,11-dihydro-12R-hydroxy-leukotriene C4 + NADP(3-) in the peroxisome. RE1819, encoded by HGNC:16985.
- 6E-12-epi-leukotriene B4 + NADP(3-) <-> 5-oxo-6E-12-epi-leukotriene B4 + proton + NADPH(4-) in the peroxisome. RE3307, encoded by HGNC:16985.
- 10,11-dihydro-12-oxo-LTB4 + proton + NADPH(4-) <-> 10,11-dihydro-12-epi-leukotriene B4 + NADP(3-) in the peroxisome. RE3432, encoded by HGNC:16985.
- 5-HEPE + NADP(3-) <-> 5-oxo-EPE + proton + NADPH(4-) in the peroxisome. RE3502, encoded by HGNC:16985.
- CoA-18-COOH-16E-dinor-LTE5 + proton + NADPH(4-) <-> CoA-18-COOH-15E-dinor-LTE4 + NADP(3-) in the peroxisome. RE3581, encoded by HGNC:2754.
- 12-oxo-20-carboxy-leukotriene B4 + proton + NADPH(4-) <-> 12-oxo-10,11-dihydro-20-COOH-LTB4 + NADP(3-) in the peroxisome. RE3596, encoded by HGNC:16985.
- proton + 20-hydroxy-20-oxoleukotriene B4(2-) + NADPH(4-) <-> 20-COOH-10,11-dihydro-LTB4 + NADP(3-) in the peroxisome. RE3597, encoded by HGNC:16985.
- 12-oxo-c-LTB3 + proton + NADPH(4-) <-> 10,11-dihydro-12R-hydroxy-leukotriene C4 + NADP(3-) in the cytoplasm. RE1819, encoded by HGNC:1548 or HGNC:1549.
- 6-trans-leukotriene B4 + NADP(3-) <-> 5-oxo-6-trans-leukotriene B4 + proton + NADPH(4-) in the cytoplasm. RE3307, encoded by HGNC:1548 or HGNC:1549.
- 10,11-dihydro-12-oxo-LTB4 + proton + NADPH(4-) <-> 10,11-dihydro-leukotriene B4 + NADP(3-) in the cytoplasm. RE3432, encoded by HGNC:1548 or HGNC:1549.
- 5-HEPE + NADP(3-) <-> 5-oxo-EPE + proton + NADPH(4-) in the cytoplasm. RE3502, encoded by HGNC:1548 or HGNC:1549.
- 12-oxo-20-carboxy-leukotriene B4 + proton + NADPH(4-) <-> 12-oxo-10,11-dihydro-20-COOH-LTB4 + NADP(3-) in the cytoplasm. RE3596, encoded by HGNC:1548 or HGNC:1549.
- proton + 20-hydroxy-20-oxoleukotriene B4(2-) + NADPH(4-) <-> 20-COOH-10,11-dihydro-LTB4 + NADP(3-) in the cytoplasm. RE3597, encoded by HGNC:1548 or HGNC:1549.
- leukotriene B4(1-) + NAD(1-) <-> 12-dehydro-leukotriene B4 + proton + NADH(2-) in the peroxisome. RE3010, encoded by HGNC:16985.
- 3(S),12(R)-dihydroxy-5-oxo-eicosa-8E,10E,14Z-trienoyl-CoA + NAD(1-) <-> 3,5-dioxo-12(R)-hydroxy-eicosa-8E,10E,14Z-trienoyl-CoA + proton + NADH(2-) in the peroxisome. RE3338, encoded by HGNC:3247 or HGNC:5213.
- 3(S),12(S)-dihydroxy-5-oxo-eicosa-8E,10E,14Z-trienoyl-CoA + NAD(1-) <-> 3,5-dioxo-12(S)-hydroxy-eicosa-8E,10E,14Z-trienoyl-CoA + proton + NADH(2-) in the peroxisome. RE3340, encoded by HGNC:3247 or HGNC:5213.
- 3(S),5(S),12(R)-trihydroxy-eicosa-8-trans-6,14-cis-trienoyl-CoA + NAD(1-) <-> 3-oxo-5(S),12(R)-dihydroxy-eicosa-8-trans-6,14-cis-trienoyl-CoA + proton + NADH(2-) in the peroxisome. RE3448, encoded by HGNC:3247 or HGNC:5213.
- 20-CoA-20-oxo-18R-hydroxyleucotriene B4 + NAD(1-) <-> 18,20-dioxo-20-CoA-leukotriene B4 + proton + NADH(2-) in the peroxisome. RE3564, encoded by HGNC:3247 or HGNC:5213.
- CoA-20-COOH-18-oxo-LTE4 + proton + NADH(2-) <-> 18(R)-hydroxy-20-oxo-20-CoA-LTE4 + NAD(1-) in the peroxisome. RE3572, encoded by HGNC:3247 or HGNC:5213.
- 16,18-oxo-18-CoA-dinor-LTE4 + proton + NADH(2-) <-> 16(S)-hydroxy-18-oxo-18-CoA-LTE4 + NAD(1-) in the peroxisome. RE3573, encoded by HGNC:3247 or HGNC:5213.